342451.11 (emmamglass/PATHGENN): Peptidoglycan biosynthesis
Organism: Staphylococcus saprophyticus subsp. saprophyticus ATCC 15305 = NCTC 7292
7 reactions and 10 genes.
The model file names no subsystems; reactions are grouped by the subsystem or pathway that their identifiers have in BiGG, VMH, KEGG or MetaCyc, so a group may be only a fragment of its pathway.
Identifiers like ssp:SSP2035 are KEGG genes, often of other species, which seem to stand in for this genome's matching genes.

1. Undecaprenyl-diphosphate phosphohydrolase, EC 3.6.1.27
   Bactoprenyl diphosphate + H2O → Phosphate + 2 H+ + Undecaprenylphosphate  (cytosol)
   Genes: ssp:SSP2035 or srq:SR187_7635 or ssp:SSP1322

2. Udpmurac(Oyl-L-Ala-D-Gamma-Glu-L-Lys-D-Ala-D-Ala):Undecaprenyl-Phosphate Phospho-N-Acetylmuramoyl-Pentapeptide-Transferase, EC 2.7.8.13
   Undecaprenylphosphate + UDPMurAc(oyl-L-Ala-D-gamma-Glu-L-Lys-D-Ala-D-Ala) ⇌ MurAc(oyl-L-Ala-D-gamma-Glu-L-Lys-D-Ala-D-Ala)-diphospho- undecaprenol + UMP  (cytosol)
   Genes: ssp:SSP1589

3. Udp-N-Acetylmuramoyl-L-Alanyl-Gamma-D-Glutamyl-Meso-2,6-Diaminopimeloyl-D-Alanyl-D-Alanine:Undecaprenyl-Phosphate Phospho-N-Acetylmuramoyl-Pentapeptide-Transferase, EC 2.7.8.13
   UDP-N-acetylmuramoyl-L-alanyl-D-glutamyl-6-carboxy-L-lysyl-D-alanyl- D-alanine + Undecaprenylphosphate ⇌ Undecaprenyl-diphospho-N-acetylmuramoyl-L-alanyl-D-glutamyl-meso-2-6-diaminopimeloyl-D-alanyl-D-alanine + UMP  (cytosol)
   Genes: ssp:SSP1589

4. Udp-N-Acetyl-D-Glucosamine:Undecaprenyl-Diphospho-N-Acetylmuramoyl-L-Alanyl-Gamma-D-Glutamyl-Meso-2,6-Diaminopimeloyl-D-Alanyl-D-Alanine 4-Beta-N-Acetylglucosaminlytransferase, EC 2.4.1.227
   Undecaprenyl-diphospho-N-acetylmuramoyl-L-alanyl-D-glutamyl-meso-2-6-diaminopimeloyl-D-alanyl-D-alanine + UDP-N-acetylglucosamine ⇌ Undecaprenyl-diphospho-N-acetylmuramoyl--N-acetylglucosamine-L-ala-D-glu-meso-2-6-diaminopimeloyl-D-ala-D-ala + UDP  (cytosol)
   Genes: ssp:SSP1321

5. Udp-N-Acetyl-D-Glucosamine:N-Acetyl-Alpha-D-Muramyl(Oyl-L-Ala-Gamma-D-Glu-L-Lys-D-Ala-D-Ala)-Diphosphoundecaprenol 4-Beta-N-Acetylglucosaminlytransferase, EC 2.4.1.227
   UDP-N-acetylglucosamine + MurAc(oyl-L-Ala-D-gamma-Glu-L-Lys-D-Ala-D-Ala)-diphospho- undecaprenol ⇌ Undecaprenyl-diphospho-N-acetylmuramoyl-(N-acetylglucosamine)-L-alanyl-gamma-D-glutamyl-L-lysyl-D-alanyl-D-alanine + UDP  (cytosol)
   Genes: ssp:SSP1321

6. Udp-N-Acetylmuramoyl-L-Alanyl-D-Glutamate:L-Lysine Gamma-Ligase (Adp-Forming), EC 6.3.2.7
   UDP-N-acetylmuramoyl-L-alanyl-D-glutamate + ATP + L-Lysine → UDP-N-acetylmuramoyl-L-alanyl-D-glutamyl-L-lysine + ADP + Phosphate + H+  (cytosol)
   Genes: ssp:SSP1767

7. Udp-N-Acetylmuramoyl-L-Alanyl-D-Glutamyl-L-Lysine:Alanyl-D-Alanine Ligase (Adp-Forming), EC 6.3.2.10
   UDP-N-acetylmuramoyl-L-alanyl-D-glutamyl-L-lysine + ATP + Ala-Ala ⇌ UDP-N-acetylmuramoyl-L-alanyl-D-glutamyl-L-lysyl-D-alanyl-D-alanine + ADP + Phosphate + H+  (cytosol)
   Genes: halk:CUU95_12670 or hmo:HM1_1592 or slac:SKTS_14590 or ssp:SSP0801

Genes: ssp:SSP1589, ssp:SSP2035, srq:SR187_7635, ssp:SSP1322, ssp:SSP1321, halk:CUU95_12670, hmo:HM1_1592, slac:SKTS_14590, ssp:SSP0801, ssp:SSP1767